Propanoate metabolism - Brucella suis ZW043
KEGG pathway bsw00640
Organism: Brucella suis ZW043 (Prokaryotes > Bacteria > Alphaproteobacteria > Brucella)
Genes are placed on KEGG's reference pathway by orthology. The organism may not use every step.
Class: Metabolism > Carbohydrate metabolism

[Propanoyl-CoA metabolism, propanoyl-CoA => succinyl-CoA (module M00741, partly present)]
1. Propanoyl-CoA => (S)-Methylmalonyl-CoA. ATP + Propanoyl-CoA + HCO3- <=> ADP + Orthophosphate + (S)-Methylmalonyl-CoA (R01859, EC 6.4.1.3). Catalysed by propionyl-CoA carboxylase alpha subunit: IY71_05895.
2. (S)-Methylmalonyl-CoA <=> (R)-Methylmalonyl-CoA. (R)-Methylmalonyl-CoA <=> (S)-Methylmalonyl-CoA (R02765, EC 5.1.99.1). Catalysed by methylmalonyl-CoA/ethylmalonyl-CoA epimerase: IY71_04100.
3. (R)-Methylmalonyl-CoA <=> Succinyl-CoA (R00833, EC 5.4.99.2). Catalysed by methylmalonyl-CoA mutase: IY71_05900.

[Further reactions]
* Propanoyl-CoA <=> Propenoyl-CoA. Electron-transferring flavoprotein + Propanoyl-CoA <=> Reduced electron-transferring flavoprotein + Propenoyl-CoA (R04432, EC 1.3.8.1). Catalysed by butyryl-CoA dehydrogenase: IY71_13320.
* Propenoyl-CoA <=> 3-Hydroxypropionyl-CoA. 3-Hydroxypropionyl-CoA <=> Propenoyl-CoA + H2O (R03045, EC 4.2.1.17). Catalysed by enoyl-CoA hydratase: IY71_11005, IY71_10200, IY71_07820, IY71_12180, IY71_16410; 3-hydroxyacyl-CoA dehydrogenase / enoyl-CoA hydratase / 3-hydroxybutyryl-CoA epimerase: IY71_14975.
* 3-Oxopropanoate => Acetyl-CoA. 3-Oxopropanoate + CoA + NAD+ <=> Acetyl-CoA + CO2 + NADH + H+ (R00705, EC 1.2.1.18, 1.2.1.27). Catalysed by malonate-semialdehyde dehydrogenase (acetylating) / methylmalonate-semialdehyde dehydrogenase: IY71_08980.
* 3-Oxopropanoate => Acetyl-CoA. 3-Oxopropanoate + CoA + NADP+ <=> Acetyl-CoA + CO2 + NADPH + H+ (R00706, EC 1.2.1.18). Catalysed by malonate-semialdehyde dehydrogenase (acetylating) / methylmalonate-semialdehyde dehydrogenase: IY71_08980.
* Propanoyl-CoA <=> Propionyladenylate. Propionyladenylate + CoA <=> AMP + Propanoyl-CoA (R00926, EC 6.2.1.1, 6.2.1.17). Catalysed by acetyl-CoA synthetase: IY71_13335, IY71_08875; propionyl-CoA synthetase: prpE (IY71_08525).
* Propionyladenylate <=> Propanoate. ATP + Propanoate <=> Diphosphate + Propionyladenylate (R01354, EC 6.2.1.1, 6.2.1.17). Catalysed by acetyl-CoA synthetase: IY71_13335, IY71_08875; propionyl-CoA synthetase: prpE.
* Thiamin diphosphate + 2-Oxobutanoate => 2-(alpha-Hydroxypropyl)thiamine diphosphate. 2-Oxobutanoate + Thiamin diphosphate <=> 2-(alpha-Hydroxypropyl)thiamine diphosphate + CO2 (R10996, EC 1.2.4.4). Catalysed by 2-oxoisovalerate dehydrogenase E1 component subunit alpha: IY71_13670; 2-oxoisovalerate dehydrogenase E1 component subunit beta: IY71_13675; 2-oxoisovalerate dehydrogenase E1 component: IY71_11280.
* 2-(alpha-Hydroxypropyl)thiamine diphosphate + Enzyme N6-(lipoyl)lysine <=> Enzyme N6-(S-propyldihydrolipoyl)lysine + Thiamin diphosphate (R10997, EC 1.2.4.4). Catalysed by 2-oxoisovalerate dehydrogenase E1 component subunit alpha: IY71_13670; 2-oxoisovalerate dehydrogenase E1 component subunit beta: IY71_13675; 2-oxoisovalerate dehydrogenase E1 component: IY71_11280.
* Enzyme N6-(S-propyldihydrolipoyl)lysine => Enzyme N6-(dihydrolipoyl)lysine + Propanoyl-CoA. Propanoyl-CoA + Enzyme N6-(dihydrolipoyl)lysine <=> CoA + Enzyme N6-(S-propyldihydrolipoyl)lysine (R10998, EC 2.3.1.168). Catalysed by 2-oxoisovalerate dehydrogenase E2 component (dihydrolipoyl transacylase): IY71_13680.
* Enzyme N6-(dihydrolipoyl)lysine => Enzyme N6-(lipoyl)lysine. Enzyme N6-(dihydrolipoyl)lysine + NAD+ <=> Enzyme N6-(lipoyl)lysine + NADH + H+ (R07618, EC 1.8.1.4). Catalysed by dihydrolipoyl dehydrogenase: IY71_09415, IY71_05600, IY71_13685.
* Propanoate <=> Propanoyl-CoA. Acetyl-CoA + Propanoate <=> Acetate + Propanoyl-CoA (R00928, EC 2.8.3.1). Catalysed by propionate CoA-transferase: IY71_10345.
* Propanoate <=> Propanoyl phosphate. ATP + Propanoate <=> ADP + Propanoyl phosphate (R01353, EC 2.7.2.1). Catalysed by acetate kinase: IY71_13000.
* 3-Oxopropanoate <=> beta-Alanine. L-Alanine + 3-Oxopropanoate <=> Pyruvate + beta-Alanine (R00907, EC 2.6.1.18). Catalysed by beta-alanine--pyruvate transaminase: IY71_15615.
* Acetyl-CoA => Malonyl-CoA. ATP + Acetyl-CoA + HCO3- <=> ADP + Orthophosphate + Malonyl-CoA (R00742, EC 6.4.1.2). Catalysed by acetyl-CoA carboxylase, biotin carboxylase subunit: IY71_04520, IY71_12550; acetyl-CoA carboxylase carboxyl transferase subunit alpha: IY71_10270; acetyl-CoA carboxylase carboxyl transferase subunit beta: IY71_10630; acetyl-CoA carboxylase biotin carboxyl carrier protein: IY71_04525, IY71_12545.
* (S)-Methylmalonate semialdehyde => Propanoyl-CoA. (S)-Methylmalonate semialdehyde + CoA + NAD+ <=> Propanoyl-CoA + CO2 + NADH + H+ (R00935, EC 1.2.1.27). Catalysed by malonate-semialdehyde dehydrogenase (acetylating) / methylmalonate-semialdehyde dehydrogenase: IY71_08980.
* Succinate <=> Succinyl-CoA. ATP + Succinate + CoA <=> ADP + Orthophosphate + Succinyl-CoA (R00405, EC 6.2.1.5). Catalysed by succinyl-CoA synthetase alpha subunit: IY71_09445; succinyl-CoA synthetase beta subunit: sucC (IY71_09450).
* Glycerone phosphate => Methylglyoxal. Glycerone phosphate <=> Methylglyoxal + Orthophosphate (R01016, EC 4.2.3.3). Catalysed by methylglyoxal synthase: IY71_16225.
* (S)-Lactate <=> Lactoyl-CoA. Lactoyl-CoA + Propanoate <=> (S)-Lactate + Propanoyl-CoA (R01449, EC 2.8.3.1). Catalysed by propionate CoA-transferase: IY71_10345.
